A KEGG organism pathway
Organism: Lysobacter enzymogenes C3 (Prokaryotes > Bacteria > other Gammaproteobacteria > Lysobacter)
Derived from the reference map by orthology, which does not show that the pathway is active here.

Reaction sequence 1:
Step 1: D-Glucose 1-phosphate => dTDP-glucose. dTTP + D-Glucose 1-phosphate <=> Diphosphate + dTDP-glucose (R02328, EC 2.7.7.24). Catalysed by glucose-1-phosphate thymidylyltransferase: rfbA (GLE_3642).
Step 2: dTDP-glucose => dTDP-4-oxo-6-deoxy-D-glucose. dTDP-glucose <=> dTDP-4-oxo-6-deoxy-D-glucose + H2O (R06513, EC 4.2.1.46). Catalysed by dTDP-glucose 4,6-dehydratase: rfbB (GLE_3643).
Step 3: dTDP-4-oxo-6-deoxy-D-glucose <=> dTDP-4-dehydro-beta-L-rhamnose (R06514, EC 5.1.3.13). Catalysed by dTDP-4-dehydrorhamnose 3,5-epimerase: rfbC (GLE_3641).
Step 4: dTDP-4-dehydro-beta-L-rhamnose => dTDP-L-rhamnose. dTDP-L-rhamnose + NADP+ <=> dTDP-4-dehydro-beta-L-rhamnose + NADPH + H+ (R02777, EC 1.1.1.133). Catalysed by dTDP-4-dehydrorhamnose reductase: rfbD (GLE_3640).

Reaction sequence 2:
Step 1: GDP-mannose => GDP-4-dehydro-6-deoxy-D-mannose. GDP-mannose <=> GDP-4-dehydro-6-deoxy-D-mannose + H2O (R00888, EC 4.2.1.47). Catalysed by GDPmannose 4,6-dehydratase: gmd (GLE_4242).
Step 2: GDP-4-dehydro-6-deoxy-D-mannose => GDP-6-deoxy-D-mannose. GDP-6-deoxy-D-mannose + NAD+ <=> GDP-4-dehydro-6-deoxy-D-mannose + NADH + H+ (R03397, EC 1.1.1.281). Catalysed by GDP-4-dehydro-6-deoxy-D-mannose reductase: GLE_4243. Alternatively: GDP-6-deoxy-D-mannose + NADP+ <=> GDP-4-dehydro-6-deoxy-D-mannose + NADPH + H+ (R03399, EC 1.1.1.281). Catalysed by GDP-4-dehydro-6-deoxy-D-mannose reductase: GLE_4243.

Reaction sequence 3:
Step 1: UDP-N-acetyl-alpha-D-glucosamine <=> UDP-N-acetyl-D-mannosamine (R00420, EC 5.1.3.14). Catalysed by UDP-N-acetylglucosamine 2-epimerase (non-hydrolysing): GLE_2255.
Step 2: UDP-N-acetyl-D-mannosamine => UDP-N-acetyl-D-mannosaminouronate. UDP-N-acetyl-D-mannosamine + 2 NAD+ + H2O <=> UDP-N-acetyl-D-mannosaminouronate + 2 NADH + 2 H+ (R03317, EC 1.1.1.336). Catalysed by UDP-N-acetyl-D-mannosaminuronic acid dehydrogenase: GLE_2254.

Reaction sequence 4 (genes listed for only part of it):
Step 1: UDP-N-acetyl-alpha-D-glucosamine => UDP-N-acetyl-2-amino-2-deoxy-D-glucuronate. UDP-N-acetyl-alpha-D-glucosamine + 2 NAD+ + H2O <=> UDP-N-acetyl-2-amino-2-deoxy-D-glucuronate + 2 NADH + 2 H+ (R00421, EC 1.1.1.136). Catalysed by UDP-N-acetyl-D-glucosamine/UDP-N-acetyl-D-galactosamine dehydrogenase: GLE_3005.
Step 2: UDP-N-acetyl-2-amino-2-deoxy-D-glucuronate <=> UDP-N-acetyl-D-galactosaminuronic acid. Reaction R08706. No gene is listed for this step.
Step 3: From the substrate of step 1: UDP-N-acetyl-alpha-D-glucosamine => UDP-N-acetyl-D-galactosamine. Reaction R00418. No gene is listed for this step.
Step 4: UDP-N-acetyl-D-galactosamine => UDP-N-acetyl-D-galactosaminuronic acid. UDP-N-acetyl-D-galactosamine + 2 NAD+ + H2O <=> UDP-N-acetyl-D-galactosaminuronic acid + 2 NADH + 2 H+ (R06894, EC 1.1.1.-). Catalysed by UDP-N-acetyl-D-glucosamine/UDP-N-acetyl-D-galactosamine dehydrogenase: GLE_3005.

Further reactions:
* UDP-glucose => UDP-glucuronate. UDP-glucose + H2O + 2 NAD+ <=> UDP-glucuronate + 2 NADH + 2 H+ (R00286, EC 1.1.1.22). Catalysed by UDPglucose 6-dehydrogenase: ugd (GLE_2703).
* D-Mannose 1-phosphate <=> GDP-mannose. GTP + D-Mannose 1-phosphate <=> Diphosphate + GDP-mannose (R00885, EC 2.7.7.13). Catalysed by mannose-1-phosphate guanylyltransferase / mannose-6-phosphate isomerase: manA (GLE_4230).
* D-Glucose 1-phosphate <=> UDP-glucose. UTP + D-Glucose 1-phosphate <=> Diphosphate + UDP-glucose (R00289, EC 2.7.7.9). Catalysed by UTP--glucose-1-phosphate uridylyltransferase: galU (GLE_2919).
* N-Acetyl-alpha-D-glucosamine 1-phosphate => UDP-N-acetyl-alpha-D-glucosamine. UTP + N-Acetyl-alpha-D-glucosamine 1-phosphate <=> Diphosphate + UDP-N-acetyl-alpha-D-glucosamine (R00416, EC 2.7.7.23). Catalysed by bifunctional UDP-N-acetylglucosamine pyrophosphorylase / glucosamine-1-phosphate N-acetyltransferase: glmU (GLE_0692).

Other genes on the map:
* GLE_2468: UDP-glucose 4-epimerase [K01784; EC 5.1.3.2]
* GLE_2487: UDP-glucose 4-epimerase [K01784; EC 5.1.3.2]
* GLE_3874: UDP-glucose 4-epimerase [K01784; EC 5.1.3.2]
* GLE_0173: NAD-dependent epimerase/dehydratase family protein [K08679; EC 5.1.3.6]

The pathway described above: O-Antigen nucleotide sugar biosynthesis - Lysobacter enzymogenes C3
KEGG pathway lez00541
Class: Metabolism > Glycan biosynthesis and metabolism

Modules complete in this genome:
* CMP-KDO biosynthesis, ribulose-5P => CMP-KDO (M00063)
* dTDP-L-Rha biosynthesis, Glc-1P => dTDP-L-Rha (M00793)
* UDP-ManNAcA biosynthesis, UDP-GlcNAc => UDP-ManNAcA (M01014)
* GDP-D-Rha biosynthesis, GDP-Man => GDP-D-Rha (M01018)
